Organism: Bos taurus
Category: Metabolite Pathway / Metabolic
Propagated by homology from SMP0017076

Description
A triglyceride (TG, triacylglycerol, TAG, or triacylglyceride) is an ester derived from glycerol and three fatty acids. Triglycerides are the main constituents of body fat in humans and other animals, as well as vegetable fat. They are also present in the blood to enable the bidirectional transference of adipose fat and blood glucose from the liver, and are a major component of human skin oils. (Wikipedia) De novo biosynthesis of triglycerides is also known as the phosphatidic acid pathway, and it is mainly associated with the liver and adipose tissue. All membrane-localized enzymes are coloured dark green in the image. First, dihydroxyacetone phosphate (or glycerone phosphate) from glycolysis is used by the cytosolic enzyme glycerol-3-phosphate dehydrogenase [NAD(+)] to synthesize sn-glycerol 3-phosphate. Second, the mitochondrial outer membrane enzyme glycerol-3-phosphate acyltransferase esterifies an acyl-group to the sn-1 position of sn-glycerol 3-phosphate to form 1-acyl-sn-glycerol 3-phosphate (lysophosphatidic acid or LPA). The next three steps are localized to the endoplasmic reticulum membrane. The enzyme 1-acyl-sn-glycerol-3-phosphate acyltransferase converts LPA into phosphatidic acid (1,2-diacyl-sn-glycerol 3-phosphate) by esterifying an acyl-group to the sn-2 position of the glycerol backbone. Next, magnesium-dependent phosphatidate phosphatase catalyzes the conversion of phosphatidic acid into diacylglycerol. Last, the enzyme diacylglycerol O-acyltransferase synthesizes triacylglycerol from diacylglycerol and a fatty acyl-CoA.

Proteins
Glycerol-3-phosphate dehydrogenase [NAD(+)], cytoplasmic (GPD1, Q5EA88)

Metabolites
Coenzyme A; DG(15:0/24:0/0:0); Dihydroxyacetone phosphate; Glycerol 3-phosphate; Hydrogen Ion; LysoPA(15:0/0:0); NAD; NADH; PA(15:0/24:0); Pentadecanoyl-CoA; Phosphate; Tetracosanoyl-CoA  ; TG(15:0/24:0/16:0); Water

Reactions among these elements
1. Dihydroxyacetone phosphate + NADH => Glycerol 3-phosphate + NAD; catalysed by Glycerol-3-phosphate dehydrogenase [NAD(+)], cytoplasmic (GPD1)
2. Pentadecanoyl-CoA + Glycerol 3-phosphate => Coenzyme A + LysoPA(15:0/0:0); catalysed by Glycerol-3-phosphate acyltransferase (GNPAT), glycerol-3-phosphate acyltransferase
3. LysoPA(15:0/0:0) + Tetracosanoyl-CoA   => Coenzyme A + PA(15:0/24:0); catalysed by 1-Acyl-sn-glycerol-3-phosphate acyltransferase (AGPAT1)
4. PA(15:0/24:0) + Water => DG(15:0/24:0/0:0) + Phosphate; catalysed by Phosphatidate phosphatase

References
PMID 16305752, PMID 16276094, PMID 11860120, PMID 19393038, PMID 11827942, PMID 12077321

Pathway: De Novo Triacylglycerol Biosynthesis TG(15:0/24:0/16:0) (SMP0151479)